Amino sugar and nucleotide sugar metabolism in Limosilactobacillus fermentum
Subsystem of Lactobacillus fermentum strain UCO-979C (Tjmoutinho/Lactobacillus), a genome-scale metabolic model of Limosilactobacillus fermentum. It holds 10 reactions and 8 genes.
The model file names no subsystems; reactions are grouped by the subsystem or pathway that their identifiers have in BiGG, VMH, KEGG or MetaCyc, so a group may be only a fragment of its pathway.

1. CDP-3,6-dideoxy-D-glucose 2-epimerase, EC 5.1.3.10
   CDPparatose <-> CDPtyvelose  (cytosol)
   Genes: 1613__SBML_DOT#SBML_DOT__peg_._1854 or 1613__SBML_DOT#SBML_DOT__peg_._1855

2. UDP-N-acetylmuramate:NADP+ oxidoreductase, EC 1.1.1.158, 1.3.1.98
   NADP + UDP-MurNAc <-> NADPH + H+ + UDP-N-acetylglucosamine enolpyruvate  (cytosol)
   Genes: 1613__SBML_DOT#SBML_DOT__peg_._383

3. Phosphoenolpyruvate:UDP-N-acetyl-D-glucosamine 1-carboxyvinyl-transferase, EC 2.5.1.7
   UDP-N-acetylglucosamine + Phosphoenolpyruvate <-> Phosphate + UDP-N-acetylglucosamine enolpyruvate  (cytosol)
   Genes: 1613__SBML_DOT#SBML_DOT__peg_._306

4. Acetyl-CoA:D-glucosamine-1-phosphate N-acetyltransferase, EC 2.3.1.157
   Acetyl-CoA + D-Glucosamine1-phosphate -> CoA + H+ + N-Acetyl-D-glucosamine1-phosphate  (cytosol)
   Genes: 1613__SBML_DOT#SBML_DOT__peg_._297 and 1613__SBML_DOT#SBML_DOT__peg_._297

5. UTP:N-acetyl-alpha-D-glucosamine-1-phosphate uridylyltransferase, EC 2.7.7.23
   UTP + N-Acetyl-D-glucosamine1-phosphate <-> PPi + UDP-N-acetylglucosamine  (cytosol)
   Genes: 1613__SBML_DOT#SBML_DOT__peg_._297 and 1613__SBML_DOT#SBML_DOT__peg_._297

6. UDP-N-acetyl-D-glucosamine 2-epimerase, EC 3.2.1.183, 5.1.3.14
   H2O + UDP-N-acetylglucosamine -> UDP + N-Acetyl-D-mannosamine  (cytosol)
   Genes: 1613__SBML_DOT#SBML_DOT__peg_._1854 or 1613__SBML_DOT#SBML_DOT__peg_._1855

7. UDP-N-acetyl-D-glucosamine 4-epimerase, EC 5.1.3.2, 5.1.3.7
   UDP-N-acetylglucosamine <-> UDP-N-acetyl-D-galactosamine  (cytosol)
   Genes: 1613__SBML_DOT#SBML_DOT__peg_._1150

8. UDP-N-acetyl-D-glucosamine 2-epimerase, EC 5.1.3.14
   UDP-N-acetylglucosamine <-> UDP-N-acetyl-D-mannosamine  (cytosol)
   Genes: 1613__SBML_DOT#SBML_DOT__peg_._1854 or 1613__SBML_DOT#SBML_DOT__peg_._1855

9. ATP:D-galacturonate 1-phosphotransferase, EC 2.7.1.44
   ATP + D-Galacturonate <-> ADP + H+ + D-Galacturonate 1-phosphate  (cytosol)
   Genes: 1613__SBML_DOT#SBML_DOT__peg_._98

10. D-Glucosamine 1-phosphate 1,6-phosphomutase, EC 5.4.2.10
   D-Glucosamine1-phosphate <-> D-Glucosamine phosphate  (cytosol)
   Genes: 1613__SBML_DOT#SBML_DOT__peg_._380

Genes: 1613__SBML_DOT#SBML_DOT__peg_._1854, 1613__SBML_DOT#SBML_DOT__peg_._1855, 1613__SBML_DOT#SBML_DOT__peg_._1150, 1613__SBML_DOT#SBML_DOT__peg_._383, 1613__SBML_DOT#SBML_DOT__peg_._306, 1613__SBML_DOT#SBML_DOT__peg_._297, 1613__SBML_DOT#SBML_DOT__peg_._98, 1613__SBML_DOT#SBML_DOT__peg_._380